starch degradation V in an organism or community that the file does not name
Subsystem of C_beijerinckii_791 (DriesClose/Validation-PaRMMoSaHN), a genome-scale metabolic model of an organism or community that the file does not name. It holds 12 reactions and 8 genes.

- Ribose 1-phosphate <-> ribose-5-phosphate in the cytosol. D-Ribose 1,5-phosphomutase (EC 5.4.2.7, 2.7.5.6), encoded by HFBJIN_05355 or HFBJIN_16230. MetaNetX MNXR106810.
- alpha-D-Hexose 1-phosphate <-> alpha-D-Hexose 6-phosphate in the cytosol. alpha-D-Hexose 1-phosphate 1,6-phosphomutase (EC 5.4.2.2, 2.7.5.1), encoded by HFBJIN_05355. KEGG R03319; MetaNetX MNXR108091.
- Phosphate + Starch -> Glucose-1-phosphate + Amylose in the cytosol. 1,4-alpha-D-Glucan:orthophosphate alpha-D-glucosyltransferase (EC 2.4.1.1), encoded by HFBJIN_01435 or HFBJIN_05040 or HFBJIN_25100.
- Glucose-1-phosphate <-> D-glucose-6-phosphate in the cytosol. alpha-D-Glucose 1-phosphate 1,6-phosphomutase (EC 5.4.2.2, 2.7.5.1), encoded by HFBJIN_05355. KEGG R08639; MetaNetX MNXR102548.
- Phosphate + branching glycogen <-> Glucose-1-phosphate + glycogen(n-1)branch in the cytosol. glycogen phosphorylase (EC 2.4.1.1), encoded by HFBJIN_01435 or HFBJIN_05040 or HFBJIN_25100.
- Glucose-1-phosphate <-> beta-D-Glucose 6-phosphate in the cytosol. alpha-D-glucose 1,6-phosphomutase (EC 5.4.2.2, 2.7.5.1), encoded by HFBJIN_05355.
- Maltose + Amylotriose <-> D-Glucose + Maltotetraose in the cytosol. Amylomaltase (maltotriose) (EC 2.4.1.25, 2.4.1.3), encoded by HFBJIN_01310 or HFBJIN_05035 or HFBJIN_24085. MetaNetX MNXR95800.
- Maltose + Maltotetraose <-> D-Glucose + Maltopentaose in the cytosol. Amylomaltase (maltotetraose) (EC 2.4.1.25, 2.4.1.3), encoded by HFBJIN_01310 or HFBJIN_05035 or HFBJIN_24085. MetaNetX MNXR95801.
- Maltose + Maltopentaose <-> D-Glucose + Maltohexaose in the cytosol. Amylomaltase (maltopentaose) (EC 2.4.1.25, 2.4.1.3), encoded by HFBJIN_01310 or HFBJIN_05035 or HFBJIN_24085. MetaNetX MNXR95802.
- Maltose + Maltohexaose <-> D-Glucose + Maltoheptaose in the cytosol. Amylomaltase (maltohexaose) (EC 2.4.1.25, 2.4.1.3), encoded by HFBJIN_01310 or HFBJIN_05035 or HFBJIN_24085. MetaNetX MNXR95803.
- Ribose 1-phosphate <-> alpha-D-Ribose 5-phosphate in the cytosol. D-Ribose 1,5-phosphomutase (EC 5.4.2.7, 2.7.5.6), encoded by HFBJIN_05355 or HFBJIN_16230.
- Phosphate + Dextrin -> Glucose-1-phosphate + Amylose in the cytosol. R06185 (EC 2.4.1.1), encoded by HFBJIN_01435 or HFBJIN_05040 or HFBJIN_25100.